# Protein export - Escherichia sp. F1
KEGG pathway esf03060
Organism: Escherichia sp. F1 (Prokaryotes > Bacteria > Enterobacteria > Escherichia)
Projected from a reference pathway through KEGG orthologs, so not all of it need apply to this organism.
Only part of this genome's gene assignments is listed here.
Class: Genetic Information Processing > Folding, sorting and degradation

[Genes]
* ffs (ACK8NJ_17475): signal recognition particle 4.5S RNA [K01983]
* secA (ACK8NJ_19360): preprotein translocase subunit SecA [K03070; EC 7.4.2.8]
* secB (ACK8NJ_00525): preprotein translocase subunit SecB [K03071]
* secE (ACK8NJ_22400): preprotein translocase subunit SecE [K03073]
* secF (ACK8NJ_17725): preprotein translocase subunit SecF [K03074]
* secG (ACK8NJ_02715): preprotein translocase subunit SecG [K03075]
* secY (ACK8NJ_02135): preprotein translocase subunit SecY [K03076]
* lepB (ACK8NJ_05970): signal peptidase I [K03100; EC 3.4.21.89]
* lspA (ACK8NJ_19730): signal peptidase II [K03101; EC 3.4.23.36]
* ffh (ACK8NJ_05755): signal recognition particle subunit SRP54 [K03106; EC 3.6.5.4]
* ftsY (ACK8NJ_01320): fused signal recognition particle receptor [K03110]
* tatA (ACK8NJ_23105): sec-independent protein translocase protein TatA [K03116]
* tatB (ACK8NJ_23100): sec-independent protein translocase protein TatB [K03117]
* tatC (ACK8NJ_23095): sec-independent protein translocase protein TatC [K03118]
* yajC (ACK8NJ_17735): preprotein translocase subunit YajC [K03210]
* yidC (ACK8NJ_23835): YidC/Oxa1 family membrane protein insertase [K03217]
* tatE (ACK8NJ_16730): sec-independent protein translocase protein TatE [K03425]
* secM (ACK8NJ_19365): secretion monitor [K13301]
